One subsystem of AGORA2 Escherichia coli p0305293 11, a genome-scale metabolic model of Escherichia coli p0305293 11, version 2.01: 11 reactions and 13 genes.

reaction | equation | compartment | EC | gene rule | PMID
Acetoacetyl Coenzyme A:Acetate Coa-Transferase | Acetoacetate + ATP + CoA -> Acetoacetyl-CoA + AMP + Diphosphate | cytosol | 6.2.1.16 | unknown gene and ECP030529311_RS12035 | -
Methylmalonyl-CoA mutase | Succinyl-CoA <-> (R)-methylmalonyl-CoA(5-) | cytosol | 5.4.99.2 | ECP030529311_RS17570 | -
2-Oxobutanoate formate lyase | 2-Oxobutanoate + CoA -> Formate + Propanoyl-CoA | cytosol | 2.3.1.54 | (ECP030529311_RS23295 or ECP030529311_RS06515 or ECP030529311_RS19095) or ECP030529311_RS19095 | -
2-Methylcitrate Synthase | H2O + Oxaloacetate + Propanoyl-CoA -> 2-methylcitrate(3-) + CoA + H+ | cytosol | 2.3.3.5 | ECP030529311_RS03485 | -
2-methylcitrate dehydratase | 2-methylcitrate(3-) -> (Z)-but-2-ene-1,2,3-tricarboxylate + H2O | cytosol | 4.2.1.79 | ECP030529311_RS03490 | -
2-methylisocitrate dehydratase | (Z)-but-2-ene-1,2,3-tricarboxylate + H2O -> (2S,3R)-3-hydroxybutane-1,2,3-tricarboxylate | cytosol | 4.2.1.99 | - | -
methylisocitrate lyase | (2S,3R)-3-hydroxybutane-1,2,3-tricarboxylate <-> Pyruvate + Succinate | cytosol | 4.1.3.30 | ECP030529311_RS03480 | -
Phosphate acetyltransferase | phosphate + Propanoyl-CoA -> CoA + Propanoyl phosphate | cytosol | 2.3.1.8 | ECP030529311_RS14495 | -
Propionate kinase | ADP + Propanoyl phosphate <-> ATP + Propionate | cytosol | 2.7.2.1 | (ECP030529311_RS19100 or ECP030529311_RS14490) or ECP030529311_RS19100 | -
Acetate Coenzyme A Ligase (ADP-Forming) | ATP + CoA + Propionate -> ADP + phosphate + Propanoyl-CoA | cytosol | 6.2.1.13 | ECP030529311_RS03495 and ECP030529311_RS24105 | -
Acetyl Coenzyme A Synthase (Propionate) | ATP + CoA + Propionate -> AMP + Propanoyl-CoA + Diphosphate | cytosol | 6.2.1.17 | ECP030529311_RS03495 | -

Genes: ECP030529311_RS12035, ECP030529311_RS03495, ECP030529311_RS24105, ECP030529311_RS03490, ECP030529311_RS03480, ECP030529311_RS03485, ECP030529311_RS17570, ECP030529311_RS23295, ECP030529311_RS06515, ECP030529311_RS19095, ECP030529311_RS19100, ECP030529311_RS14490, ECP030529311_RS14495

Subsystem: Propanoate metabolism